One subsystem of filtered-Reactions.tbl (DriesClose/Validation-PaRMMoSaHN), a genome-scale metabolic model of an organism or community that the file does not name: 4 reactions and 1 gene.

1. rxn03391, EC 2.1.1.201
   S-Adenosyl-L-methionine + 2-Hexaprenyl-6-methoxy-1,4-benzoquinone → H+ + S-Adenosyl-homocysteine + 2-Hexaprenyl-3-methyl-6-methoxy-1,4-benzoquinone  (cytosol)
   Genes: KDHFCO_03975

2. rxn03397_c0, EC 2.1.1.201
   S-Adenosyl-L-methionine + 2-Octaprenyl-6-methoxy-1,4-benzoquinone → H+ + S-Adenosyl-homocysteine + 2-Octaprenyl-3-methyl-6-methoxy-1,4-benzoquinone  (cytosol)
   Genes: KDHFCO_03975

3. 2-Octaprenyl-6-methoxy-benzoquinol methylase, EC 2.1.1.201
   S-Adenosyl-L-methionine + 2-Octaprenyl-6-methoxy-1,4-benzoquinol → H+ + S-Adenosyl-homocysteine + 2-Octaprenyl3-methyl-6-methoxy- 1,4-benzoquinol  (cytosol)
   Genes: KDHFCO_03975

4. R08774, EC 2.1.1.201
   S-Adenosyl-L-methionine + 2-Polyprenyl-6-methoxy-1,4-benzoquinone → H+ + S-Adenosyl-homocysteine + 2-Polyprenyl-3-methyl-6-methoxy-1,4-benzoquinone  (cytosol)
   Genes: KDHFCO_03975

Subsystem: ubiquinol-7 biosynthesis (prokaryotic)